378_genome (pavan-kumar-s/community_modelling): 4-nitrophenol degradation II
Organism: an organism or community that the file does not name
3 reactions and 1 gene.

- H+ + NADH + Maleylacetate => NAD + 3-Oxoadipate in the cytosol. 3-oxoadipate:NAD+ oxidoreductase (EC 1.3.1.32), encoded by NODE_1_2214912_2216345. KEGG R02988; MetaNetX MNXR107871.
- H+ + NADPH + Maleylacetate => NADP + 3-Oxoadipate in the cytosol. 3-oxoadipate:NADP+ oxidoreductase (EC 1.3.1.32), encoded by NODE_1_2214912_2216345. KEGG R02989; MetaNetX MNXR107872.
- H+ + NADH + 5-Methylmaleylacetate => NAD + 2-Methyl-3-oxoadipate in the cytosol. maleylacetate reductase (EC 1.3.1.32), encoded by NODE_1_2214912_2216345.